SRR9206505.asm1 (Gibbons-Lab/2021_microbiome_course_data): Folate biosynthesis
Organism: an organism or community that the file does not name
6 reactions and 4 genes.
The model file names no subsystems; reactions are grouped by the subsystem or pathway that their identifiers have in BiGG, VMH, KEGG or MetaCyc, so a group may be only a fragment of its pathway.

1. DACL
   4-aminobenzoate-glutamate + H2O + H+ <-> 4-Aminobenzoate + D-Glutamate  (cytosol)

2. Dihydropteroate synthase (DHPS)
   2 Amino 4 hydroxy 6 hydroxymethyl 7 8 dihydropteridine + 4-Aminobenzoate -> Dihydropteroate + H2O  (cytosol)
   Genes: k141_31_295

3. Dihydrofolate:NAD+ oxidoreductase (DHFOR), EC 1.5.1.3
   Folate + H+ + NADH -> 7,8-Dihydrofolate + NAD+  (cytosol)
   Genes: k141_16_105

4. Dihydroneopterin aldolase (DHNPA_1)
   Dihydroneopterin -> 2 Amino 4 hydroxy 6 hydroxymethyl 7 8 dihydropteridine + Glycolaldehyde  (cytosol)
   Genes: k141_65_176 or k141_66_227

5. 5,6,7,8-Tetrahydrofolate:NAD+ oxidoreductase (THFOR1), EC 1.5.1.3
   Folate + 2 H+ + 2 NADH -> 2 NAD+ + 5,6,7,8-Tetrahydrofolate  (cytosol)
   Genes: k141_16_105

6. 5,6,7,8-Tetrahydrofolate:NADP+ oxidoreductase (THFOR2), EC 1.5.1.3
   Folate + 2 H+ + 2 NADPH -> 2 NADP+ + 5,6,7,8-Tetrahydrofolate  (cytosol)
   Genes: k141_16_105

Genes: k141_16_105, k141_65_176, k141_66_227, k141_31_295